Biotin metabolism in Homo sapiens
Subsystem of blankName (saracardoso/Metabolic_Models), a genome-scale metabolic model of Homo sapiens. It holds 14 reactions and 4 genes.

- biocytin + H2O → biotin + lysine in the nucleus. MAR07662 (EC 3.5.1.12), encoded by BTD. KEGG R01077; MetaNetX MNXR106815, MNXR96331. Closed in the default model.
- biocytin + H2O → biotin + lysine in the extracellular. MAR07663 (EC 3.5.1.12), encoded by BTD. KEGG R01077; MetaNetX MNXR106815, MNXR96331. Closed in the default model.
- biocytin + H2O → biotin + lysine in the cytosol. MAR07661 (EC 3.5.1.12), encoded by BTD. KEGG R01077; MetaNetX MNXR106815, MNXR96331. Closed in the default model.
- ATP + biotin + H+ → biotinyl-5-AMP + PPi in the cytosol. MAR07668 (EC 6.3.4.9, 6.3.4.10, 6.3.4.11, 6.3.4.15), encoded by HLCS. KEGG R01074; MetaNetX MNXR96208. Closed in the default model.
- apoC-lys + biotinyl-5-AMP → AMP + apoC-lys_btn + H+ in the cytosol. MAR07670 (EC 6.3.4.9, 6.3.4.10, 6.3.4.11, 6.3.4.15), encoded by HLCS. KEGG R05145; MetaNetX MNXR109352, MNXR96332. Closed in the default model.
- apoC-lys_btn + H2O → MAM00185c + biocytin in the cytosol. MAR07671 (EC 3.4.-.-), no gene assigned. KEGG R04869; MetaNetX MNXR109178. Closed in the default model.
- MAM00185c + lysine → apoC-lys + H+ + H2O in the cytosol. MAR07669, no gene assigned. MetaNetX MNXR95887. Closed in the default model.
- apoC-lys_btn + ATP + HCO3- → ADP + carboxybiotin-carboxyl-carrier + H+ + Pi in the cytosol. MAR07672 (EC 6.3.4.14), encoded by ACACB or ACACA. KEGG R04385; MetaNetX MNXR96330. Closed in the default model.
- acetyl-CoA + carboxybiotin-carboxyl-carrier → apoC-lys_btn + malonyl-CoA in the cytosol. MAR07673 (EC 6.4.1.2), encoded by ACACB or ACACA. KEGG R04386; MetaNetX MNXR95220. Closed in the default model.
- lysine + MAM00185m → H+ + H2O + apoC-lys in the mitochondria. Apocarboxylase Formation, Mitochondrial, no gene assigned. MetaNetX MNXR95887. Closed in the default model.
- apoC-lys + biotinyl-5-AMP → AMP + H+ + apoC-lys_btn in the mitochondria. Holocarboxylase Synthestase (Biotin Protein Ligase), Mitochondrial (EC 3.5.1.12), encoded by HLCS. MetaNetX MNXR96332. Closed in the default model.
- H2O + apoC-lys_btn → MAM00185m + biocytin in the mitochondria. Proteolysis of ApoC-Lys-Biotin, Mitochondrial, no gene assigned. MetaNetX MNXR95888. Closed in the default model.
- H2O + biocytin → lysine + biotin in the mitochondria. Biotinidase (Biotin), Mitochondrial (EC 3.5.1.12), encoded by BTD. PMID 12459313, 15059618. MetaNetX MNXR96331. Closed in the default model.
- ATP + H+ + biotin → PPi + biotinyl-5-AMP in the mitochondria. Biotin-[Acetyl Coenzyme A-Carboxylase] Ligase, Mitochondrial (EC 6.3.4.15), encoded by HLCS. PMID 12459313, 7842009. MetaNetX MNXR96208. Closed in the default model.